Path2Models BMID000000140928: Benzoxazinoid biosynthesis
Organism: Prochlorococcus marinus (strain NATL2A)
1 reaction and 1 gene.
The model assigns no subsystems; reactions are grouped by the KEGG pathway of their KEGG reaction, so a group may be only a fragment of its pathway. Arrows are two-way because the pipeline did not curate directions.

1. (1S,2R)-1-C-(indol-3-yl)glycerol 3-phosphate D-glyceraldehyde-3-phosphate-lyase, EC 4.1.2.8, 4.2.1.20
   indole + D-glyceraldehyde 3-phosphate <-> (1S,2R)-1-C-(indol-3-yl)glycerol 3-phosphate(2-)  (intracellular)
   Genes: PMN2A_0008
   KEGG R02340